Organism: Saccharomyces cerevisiae S288C
Source: YMDB

Proteins:
Probable 1-acyl-sn-glycerol-3-phosphate acyltransferase (SLC1, YDL052C, P33333); Glycerol-3-phosphate O-acyltransferase 1 (GPT1, YBL011W, P32784); Glycerol-3-phosphate O-acyltransferase 2 (GPT2, YKR067W, P36148); Lysophospholipid acyltransferase (ALE1, YOR175C, Q08548); CDP-diacylglycerol--glycerol-3-phosphate 3-phosphatidyltransferase (PGS1, YCL004W, P25578); Phosphatidate cytidylyltransferase (CDS1, YBR029C, P38221); Cardiolipin synthase (CRD1, YDL142C, Q07560); Lipase 5 (TGL5, YOR081C, Q12043); Lipase 4 (TGL4, YKR089C, P36165); Phosphatidylglycerophosphatase GEP4, mitochondrial (GEP4, YHR100C, P38812); Taz1p (N1NWI7); Cld1p (N1P9W4); Mitochondrial distribution and morphology protein 35 (MDM35, YKL053C-A, O60200); Mitochondrial distribution and morphology protein 10 (MDM10, YAL010C, P18409); Maintenance of mitochondrial morphology protein 1 (MMM1, YLL006W, P41800); Mitochondrial distribution and morphology protein 34 (MDM34, YGL219C, P53083); Phosphatidate cytidylyltransferase, mitochondrial (TAM41, YGR046W, P53230); Protein UPS1, mitochondrial (UPS1, YLR193C, Q05776); Lysophosphatidic acid:oleoyl-CoA acyltransferase 1 (LOA1, YPR139C, Q06508); Mitochondrial distribution and morphology protein 12 (MDM12, YOL009C, Q92328)

Metabolites:
Coenzyme A; Glycerol 3-phosphate; Pyrophosphate; LPA(16:0/0:0); Cytidine triphosphate; Palmityl-CoA; Dihydroxyacetone phosphate; Cytidine monophosphate; NADPH; NADP; hexadec-2-enoyl-CoA; palmitoyl-CoA; hydron; water; phosphate; PA(16:0/16:1(9Z)); CL(10:0/10:0/15:1(11Z)/27:1(9Z)); 1-MLCL(0:0/16:0/16:0/16:0); 2-MLCL(16:0/16:0/16:0/0:0); CDP-DG(10:0/10:0); CDP-DG(15:1(11Z)/27:1(9Z)); PA(10:0/10:0); Glycerone phosphate; PG(10:0/10:0); PGP(10:0/10:0)

Reactions of these enzymes among the pathway's metabolites:
1. PA(10:0/10:0) + Hydrogen Ion + Cytidine triphosphate => Pyrophosphate + CDP-DG(10:0/10:0); enzyme: Phosphatidate cytidylyltransferase (CDS1), Phosphatidate cytidylyltransferase, mitochondrial (TAM41)
2. CDP-DG(10:0/10:0) + Glycerol 3-phosphate => PGP(10:0/10:0) + hydron + Cytidine monophosphate; enzyme: CDP-diacylglycerol--glycerol-3-phosphate 3-phosphatidyltransferase (PGS1)
3. PGP(10:0/10:0) + water => phosphate + PG(10:0/10:0); enzyme: Phosphatidylglycerophosphatase GEP4, mitochondrial (GEP4)
4. PG(10:0/10:0) + CDP-DG(15:1(11Z)/27:1(9Z)) => Cytidine monophosphate + Hydrogen Ion + CL(10:0/10:0/15:1(11Z)/27:1(9Z)); enzyme: Cardiolipin synthase (CRD1)
5. CL(10:0/10:0/15:1(11Z)/27:1(9Z)) => 1-MLCL(0:0/16:0/16:0/16:0); enzyme: Cld1p (N1P9W4)
6. 2-MLCL(16:0/16:0/16:0/0:0) => CL(10:0/10:0/15:1(11Z)/27:1(9Z)); enzyme: Taz1p (N1NWI7)

Pathway: Cardiolipin Biosynthesis CL(10:0/10:0/15:1(11Z)/27:1(9Z)) (PW003541)